Aminobenzoate degradation in Streptococcus pneumoniae serotype 19F (strain G54)
Subsystem of Path2Models BMID000000140960, a genome-scale metabolic model of Streptococcus pneumoniae serotype 19F (strain G54). It holds 9 reactions and 3 genes.
The model assigns no subsystems; reactions are grouped by the KEGG pathway of their KEGG reaction, so a group may be only a fragment of its pathway. Arrows are two-way because the pipeline did not curate directions.

1. 4-Nitrophenyl phosphate phosphohydrolase, EC 3.1.3.1, 3.1.3.2, 3.1.3.41
   H2O + 4-nitrophenyl phosphate <-> H(+) + 4-nitrophenolate + phosphate  (intracellular)
   Genes: SPG_1348
   KEGG R03024

2. Benzoyl phosphate phosphohydrolase, EC 3.6.1.7
   H2O + Benzoyl phosphate <-> 2 H(+) + benzoate + phosphate  (intracellular)
   Genes: SPG_1876
   KEGG R01421

3. (S)-3-Hydroxybutanoyl-CoA hydro-lyase, EC 4.2.1.-, 4.2.1.116, 4.2.1.17, 4.2.1.55
   H2O + crotonoyl-CoA(4-) <-> (S)-3-hydroxybutanoyl-CoA(4-)  (intracellular)
   Genes: MetaCyc_GCA3_381_MONOMER
   KEGG R03026

4. R07833, EC 2.3.1.-
   CoA + 3-hydroxy-5- oxohexanoyl-CoA <-> acetyl-CoA(4-) + (S)-3-hydroxybutanoyl-CoA(4-)  (intracellular)
   KEGG R07833

5. 3-hydroxy-5-oxohexanoyl-CoA:acetate CoA-transferase, EC 2.8.3.-, 2.8.3.8
   acetate + 3-hydroxy-5- oxohexanoyl-CoA <-> acetyl-CoA(4-) + 3-hydroxy-5-oxohexanoate  (intracellular)
   KEGG R07832

6. R07831, EC 3.7.1.-
   H2O + Dihydrophloroglucinol <-> H(+) + 3-hydroxy-5-oxohexanoate  (intracellular)
   KEGG R07831

7. Gallate carboxy-lyase, EC 4.1.1.59
   H(+) + gallate <-> CO(2) + pyrogallol  (intracellular)
   KEGG R03247

8. 1,2,3,5-Tetrahydroxybenzene:1,2,3-trihydroxybenzene hydroxytransferase, EC 1.97.1.2
   pyrogallol + 1,2,3,5-tetrahydroxybenzene <-> phloroglucinol + 1,2,3,5-tetrahydroxybenzene  (intracellular)
   KEGG R04297

9. dihydrophloroglucinol:NADP+ oxidoreductase, EC 1.3.1.57
   H(+) + phloroglucinol + NADPH <-> Dihydrophloroglucinol + NADP(+)  (intracellular)
   KEGG R05308

Genes: SPG_1348, SPG_1876, MetaCyc_GCA3_381_MONOMER